Model Exported from COBRA Toolbox (emilpaulitz/PCM): MetaCyc:L-arginine degradation VI (arginase 2 pathway)
Organism: Arabidopsis thaliana
3 reactions and 4 genes.

- L-glutamic <-> H2O, water + H+, proton + (S)-1-pyrroline-5-carboxylate in the chloroplast. (spontaneous), no gene assigned.
- H2O, water + L-Arginine <-> L-Ornithine + Urea in the chloroplast. L-arginine amidinohydrolase (EC 3.5.3.1), encoded by ARGAH2 [At4g08870]. Imported from aragem model, gpr from Uniprot
- alpha-Ketoglutarate, 2-Oxoglutarate + L-Ornithine + H+, proton <-> Glutamate + L-glutamic in the chloroplast. L-ornithine:2-oxo-acid aminotransferase (EC 2.6.1.13), encoded by GRMZM2G119583_T02.CDS or GRMZM2G119583_T01.CDS or GRMZM2G005973_T01.CDS. Evidence and GPR from Uniprot or BRENDA